GCA_000828055.2 (dienerlab/2026_strain_course): salinosporamide A biosynthesis
Organism: an organism or community that the file does not name
12 reactions and 7 genes.

1. Adenosine:phosphate alpha-D-ribosyltransferase, EC 2.4.2.1
   Phosphate + Adenosine <=> Adenine + Ribose 1-phosphate  (cytosol)
   Genes: CP010523_2_1203 or CP010523_2_4396

2. Deoxyadenosine:orthophosphate ribosyltransferase, EC 2.4.2.1
   Phosphate + Deoxyadenosine <=> Adenine + deoxyribose-1-phosphate  (cytosol)
   Genes: CP010523_2_1203 or CP010523_2_4396

3. Deoxyguanosine:orthophosphate ribosyltransferase, EC 2.4.2.2, 2.4.2.4
   Phosphate + Deoxyguanosine <=> Guanine + deoxyribose-1-phosphate  (cytosol)
   Genes: CP010523_2_1203 or CP010523_2_4396 or CP010523_2_4398

4. guanosine:phosphate alpha-D-ribosyltransferase, EC 2.4.2.1
   Phosphate + Guanosine <=> Ribose 1-phosphate + Guanine  (cytosol)
   Genes: CP010523_2_1203 or CP010523_2_4396

5. inosine:phosphate alpha-D-ribosyltransferase, EC 2.4.2.1
   Phosphate + Inosine <=> Ribose 1-phosphate + HYXN  (cytosol)
   Genes: CP010523_2_1203 or CP010523_2_4396

6. Deoxyinosine:orthophosphate ribosyltransferase, EC 2.4.2.2, 2.4.2.4
   Phosphate + Deoxyinosine <=> HYXN + deoxyribose-1-phosphate  (cytosol)
   Genes: CP010523_2_1203 or CP010523_2_4396 or CP010523_2_4398

7. deoxyuridine:orthophosphate 2-deoxy-D-ribosyltransferase, EC 2.4.2.2, 2.4.2.4
   Phosphate + Deoxyuridine <=> Uracil + deoxyribose-1-phosphate  (cytosol)
   Genes: CP010523_2_1203 or CP010523_2_4396 or CP010523_2_4398

8. purine-nucleoside:phosphate ribosyltransferase, EC 2.4.2.1
   Phosphate + Nebularine <=> Ribose 1-phosphate + Purine  (cytosol)
   Genes: CP010523_2_1203 or CP010523_2_4396

9. Chorismate pyruvatemutase, EC 5.4.99.5
   Chorismate => Prephenate  (cytosol)
   Genes: CP010523_2_1197 or CP010523_2_1199 or CP010523_2_1447 or CP010523_2_3756

10. N-Ribosylnicotinamide:orthophosphate ribosyltransferase, EC 2.4.2.1
   Phosphate + N-Ribosylnicotinamide => H+ + Ribose 1-phosphate + Nicotinamide  (cytosol)
   Genes: CP010523_2_1203 or CP010523_2_4396

11. Nicotinate D-ribonucleoside:orthophosphate ribosyltransferase, EC 2.4.2.1
   Phosphate + Nicotinate D-ribonucleoside => H+ + Ribose 1-phosphate + Niacin  (cytosol)
   Genes: CP010523_2_1203 or CP010523_2_4396

12. Xanthosine:orthophosphate ribosyltransferase, EC 2.4.2.1
   Phosphate + Xanthosine => Ribose 1-phosphate + XAN  (cytosol)
   Genes: CP010523_2_1203 or CP010523_2_4396

Genes: CP010523_2_1203, CP010523_2_4396, CP010523_2_1197, CP010523_2_1199, CP010523_2_1447, CP010523_2_3756, CP010523_2_4398